Transport in Escherichia coli str. K-12 substr. MG1655
Subsystem of ReBMSucc (HelgeMonsson/MasterThesis), a genome-scale metabolic model of Escherichia coli str. K-12 substr. MG1655. It holds 4 reactions and 2 genes.
The model file names no subsystems; reactions are grouped by the subsystem or pathway that their identifiers have in BiGG, VMH, KEGG or MetaCyc, so a group may be only a fragment of its pathway.

1. DsbA protein reoxidation reaction (aerobic) (DSBAO1)
   Periplasmic protein disulfide isomerase I (reduced) [periplasm] + Ubiquinone-8 [cytosol] => Periplasmic protein disulfide isomerase I (oxidized) [periplasm] + Ubiquinol-8 [cytosol]
   Genes: dsbB [b1185] and dsbA [b3860]

2. DsbA protein reoxidation reaction (anaerobic) (DSBAO2)
   Periplasmic protein disulfide isomerase I (reduced) [periplasm] + Menaquinone 8 [cytosol] => Periplasmic protein disulfide isomerase I (oxidized) [periplasm] + Menaquinol 8 [cytosol]
   Genes: dsbB [b1185] and dsbA [b3860]

3. Sum of Lipid components of biomass going into the biomass reaction (LipidIntoBiomassReaction)
   0.665433 Phosphatidylethanolamine (dihexadecanoyl, n-C16:0) [periplasm] + 0.784309 Phosphatidylethanolamine (dihexadec-9enoyl, n-C16:1) [periplasm] => BM_Lipid [cytosol]

4. Sum of CellWall components of biomass going into the biomass reaction (CellWallIntoBiomassReaction)
   0.223559 Two disacharide linked murein units, pentapeptide crosslinked tetrapeptide (A2pm->D-ala) (middle of chain) [periplasm] + 0.313054 KDO(2)-lipid IV(A) [extracellular space] + 0.000884969 Undecaprenyl diphosphate [cytosol] => BM_CellWall [cytosol]

Genes: dsbB, dsbA